Pathway: Thiamine metabolism - Anabaena sp. 90
KEGG pathway anb00730
Organism: Anabaena sp. 90 (Prokaryotes > Bacteria > Cyanobacteriota > Anabaena)
Projected from a reference pathway through KEGG orthologs, so not all of it need apply to this organism.
Only part of this genome's gene assignments is listed here.
Class: Metabolism > Metabolism of cofactors and vitamins

Thiamine biosynthesis, prokaryotes, AIR (+ DXP/glycine) => TMP/TPP (module M00895, partly present)
1. Sulfur-carrier protein => Adenylyl-[sulfur-carrier protein]. Reaction R07459.
2. Adenylyl-[sulfur-carrier protein] => Thiocarboxy-[sulfur-carrier protein]. Reaction R07461.
3. New starting compound: Glycine => Iminoglycine. Glycine + Oxygen <=> Iminoglycine + Hydrogen peroxide (R07463, EC 1.4.3.19). Catalysed by glycine oxidase: ANA_C20007.
4. 1-Deoxy-D-xylulose 5-phosphate + Iminoglycine + Thiocarboxy-[sulfur-carrier protein] => 2-[(2R,5Z)-2-Carboxy-4-methylthiazol-5(2H)-ylidene]ethyl phosphate. 1-Deoxy-D-xylulose 5-phosphate + Iminoglycine + Thiocarboxy-[sulfur-carrier protein] <=> 2-[(2R,5Z)-2-Carboxy-4-methylthiazol-5(2H)-ylidene]ethyl phosphate + Sulfur-carrier protein + 2 H2O (R10247, EC 2.8.1.10). Catalysed by thiazole synthase: ANA_C20315.
5. 2-[(2R,5Z)-2-Carboxy-4-methylthiazol-5(2H)-ylidene]ethyl phosphate => 2-(2-Carboxy-4-methylthiazol-5-yl)ethyl phosphate. Reaction R09977.
6. New starting compound: Aminoimidazole ribotide => 4-Amino-2-methyl-5-(phosphooxymethyl)pyrimidine. Aminoimidazole ribotide + S-Adenosyl-L-methionine <=> 4-Amino-2-methyl-5-(phosphooxymethyl)pyrimidine + 5'-Deoxyadenosine + L-Methionine + Formate + CO (R03472, EC 4.1.99.17). Catalysed by phosphomethylpyrimidine synthase: thiC (ANA_C10258).
7. 4-Amino-2-methyl-5-(phosphooxymethyl)pyrimidine => 4-Amino-5-hydroxymethyl-2-methylpyrimidine diphosphate. ATP + 4-Amino-2-methyl-5-(phosphooxymethyl)pyrimidine <=> ADP + 4-Amino-5-hydroxymethyl-2-methylpyrimidine diphosphate (R04509, EC 2.7.4.7). Catalysed by hydroxymethylpyrimidine/phosphomethylpyrimidine kinase: ANA_C20639.
8. 4-Amino-5-hydroxymethyl-2-methylpyrimidine diphosphate + 2-(2-Carboxy-4-methylthiazol-5-yl)ethyl phosphate => Thiamin monophosphate. 4-Amino-5-hydroxymethyl-2-methylpyrimidine diphosphate + 2-(2-Carboxy-4-methylthiazol-5-yl)ethyl phosphate <=> Thiamin monophosphate + Diphosphate + CO2 (R10712, EC 2.5.1.3). Catalysed by thiamine-phosphate pyrophosphorylase: thiE (ANA_C11319).
9. Thiamin monophosphate => Thiamin diphosphate. ATP + Thiamin monophosphate <=> ADP + Thiamin diphosphate (R00617, EC 2.7.4.16). Catalysed by thiamine-monophosphate kinase: thiL (ANA_C12496).

Thiamine salvage pathway, HMP/HET => TMP (module M00899, partly present)
1. 5-(2-Hydroxyethyl)-4-methylthiazole => 4-Methyl-5-(2-phosphooxyethyl)thiazole. Reaction R04448.
2. New starting compound: 4-Amino-5-hydroxymethyl-2-methylpyrimidine => 4-Amino-2-methyl-5-(phosphooxymethyl)pyrimidine. ATP + 4-Amino-5-hydroxymethyl-2-methylpyrimidine <=> ADP + 4-Amino-2-methyl-5-(phosphooxymethyl)pyrimidine (R03471, EC 2.7.1.49). Catalysed by hydroxymethylpyrimidine/phosphomethylpyrimidine kinase: ANA_C20639.
3. 4-Amino-2-methyl-5-(phosphooxymethyl)pyrimidine => 4-Amino-5-hydroxymethyl-2-methylpyrimidine diphosphate. Reaction R04509 (ANA_C20639), as in step 7 of module M00895.
4. 4-Amino-5-hydroxymethyl-2-methylpyrimidine diphosphate + 4-Methyl-5-(2-phosphooxyethyl)thiazole => Thiamin monophosphate. 4-Amino-5-hydroxymethyl-2-methylpyrimidine diphosphate + 4-Methyl-5-(2-phosphooxyethyl)thiazole <=> Diphosphate + Thiamin monophosphate (R03223, EC 2.5.1.3). Catalysed by thiamine-phosphate pyrophosphorylase: thiE.

Further reactions
  Thiamin monophosphate => Thiamine. Thiamin monophosphate + H2O <=> Thiamine + Orthophosphate (R02135, EC 3.1.3.1, 3.1.3.100). Catalysed by alkaline phosphatase: phoA (ANA_C13296); ribosome biogenesis GTPase / thiamine phosphate phosphatase: ANA_C13195.
  Thiamin diphosphate => Thiamin monophosphate. Thiamin diphosphate + H2O <=> Thiamin monophosphate + Orthophosphate (R00615, EC 3.6.1.-). Catalysed by ribosome biogenesis GTPase / thiamine phosphate phosphatase: ANA_C13195.
  Thiamin diphosphate => Thiamin triphosphate. Thiamin diphosphate + ADP <=> Thiamin triphosphate + AMP (R11319, EC 2.7.4.3). Catalysed by adenylate kinase: ANA_C11251, ANA_C11485.
  D-Glyceraldehyde 3-phosphate + Pyruvate => 1-Deoxy-D-xylulose 5-phosphate. Pyruvate + D-Glyceraldehyde 3-phosphate <=> 1-Deoxy-D-xylulose 5-phosphate + CO2 (R05636, EC 2.2.1.7). Catalysed by 1-deoxy-D-xylulose-5-phosphate synthase: ANA_C13408.
  [Enzyme]-cysteine + L-Cysteine => [Enzyme]-S-sulfanylcysteine. [Enzyme]-cysteine + L-Cysteine <=> [Enzyme]-S-sulfanylcysteine + L-Alanine (R07460, EC 2.8.1.7). Catalysed by cysteine desulfurase: nifS (ANA_C11370), ANA_C12589, nifS (ANA_C13417).
